Path2Models BMID000000142438: Phosphonate and phosphinate metabolism
Organism: Streptococcus intermedius (strain JTH08)
1 reaction and 1 gene.
The model assigns no subsystems; reactions are grouped by the KEGG pathway of their KEGG reaction, so a group may be only a fragment of its pathway. Arrows are two-way because the pipeline did not curate directions.

1. Phosphonoacetate phosphonohydrolase, EC 3.11.1.2
   H2O + hydrogen phosphonatoacetate(2-) ⇌ H(+) + acetate + phosphate  (intracellular)
   Genes: SCIM_0704